Quorum sensing - Lactobacillus amylovorus GRL1118
KEGG pathway lay02024
Organism: Lactobacillus amylovorus GRL1118 (Prokaryotes > Bacteria > Bacilli > Lactobacillus)
Derived from the reference map by orthology, which does not show that the pathway is active here.
Class: Cellular Processes > Cellular community - prokaryotes

[Interactions and regulation (reference wiring, genes placed by orthology)]
- LAB52_05280 [luxS] is linked to R-THMF (relation type not given).

[Genes]
- LAB52_05280: S-ribosylhomocysteinase [K07173; EC 4.4.1.21]
- LAB52_08660: glycosyl transferase, group 2 family protein [K12990; EC 2.4.1.-]
- LAB52_01020: oligopeptide ABC transporter substrate binding protein [K15580]
- LAB52_01025: peptide binding protein [K15580]
- LAB52_02625: oligopeptide ABC transporter, oligopeptide-binding protein [K15580]
- LAB52_09595: oligopeptide ABC transporter substrate binding protein [K15580]
- LAB52_08345: oligopeptide ABC transporter substrate binding protein [K15580]
- LAB52_01035: oligopeptide ABC transporter permease [K15581]
- LAB52_01040: peptide/nickel transport system permease protein [K15582]
- LAB52_01045: ATP binding protein [K15583]
- LAB52_01050: ABC-type oligopeptide transport system, ATPase component [K10823]
- LAB52_06710: oligopeptide ABC trasporter substrate binding protein [K02035]
- LAB52_06705: oligopeptide ABC trasporter substrate binding protein [K02035]
- LAB52_06720: oligopeptide transport protein [K02033]
- LAB52_06715: oligopeptide ABC transporter, permease protein [K02034]
- LAB52_06730: oligopeptide ABC transporter [K02031]
- LAB52_06725: oligopeptide ABC transporter ATP-binding protein [K02032]
- LAB52_07690: hypothetical protein [K03217]
- LAB52_09670: stage III sporulation protein J [K03217]
- secE (LAB52_01735): preprotein translocase subunit SecE [K03073]
- secG (LAB52_02195): preprotein translocase subunit SecG [K03075]
- secY (LAB52_01540): preprotein translocase subunit SecY [K03076]
- LAB52_02015: preprotein translocase subunit YajC [K03210]
- secA (LAB52_03320): preprotein translocase subunit SecA [K03070; EC 7.4.2.8]
- LAB52_06690: signal recognition particle-docking protein FtsY [K03110]
- LAB52_06660: signal recognition particle protein [K03106; EC 3.6.5.4]
